Pathway: Microbial metabolism in diverse environments - Streptomyces rochei (part 2 of 3)
KEGG pathway srj01120
Organism: Streptomyces rochei (Prokaryotes > Bacteria > Actinomycetota > Streptomyces)
Projected from a reference pathway through KEGG orthologs, so not all of it need apply to this organism.

[Further reactions]
- Succinate semialdehyde <=> 4-Hydroxybutanoic acid. 4-Hydroxybutanoic acid + NADP+ <=> Succinate semialdehyde + H+ + NADPH (R09281, EC 1.1.1.-). Catalysed by succinate semialdehyde reductase (NADPH): SRO_1586.
- 2-Hydroxymuconate <=> gamma-Oxalocrotonate (R03966, EC 5.3.2.6). Catalysed by 4-oxalocrotonate tautomerase: SRO_1686.
- 4-Hydroxy-2-oxopentanoate <=> Pyruvate + Acetaldehyde. Acetaldehyde + Pyruvate <=> 4-Hydroxy-2-oxopentanoate (R00750, EC 4.1.3.39). Catalysed by 4-hydroxy 2-oxovalerate aldolase: SRO_1326, SRO_1679.
- Acetaldehyde <=> Acetyl-CoA. Acetaldehyde + CoA + NAD+ <=> Acetyl-CoA + NADH + H+ (R00228, EC 1.2.1.10). Catalysed by acetaldehyde dehydrogenase: SRO_1325.
- 2-Hydroxy-5-methyl-cis,cis-muconate <=> 2-Oxo-5-methyl-cis-muconate (R05389, EC 5.3.2.6). Catalysed by 4-oxalocrotonate tautomerase: SRO_1686.
- Crotonoyl-CoA <=> (2S)-Ethylmalonyl-CoA. (2S)-Ethylmalonyl-CoA + NADP+ <=> Crotonoyl-CoA + CO2 + NADPH + H+ (R09291, EC 1.3.1.85). Catalysed by crotonyl-CoA carboxylase/reductase: SRO_7228.
- (2S)-Ethylmalonyl-CoA <=> (2R)-Ethylmalonyl-CoA (R09979, EC 5.1.99.1). Catalysed by methylmalonyl-CoA/ethylmalonyl-CoA epimerase: SRO_2439.
- (2R)-Ethylmalonyl-CoA <=> (2S)-Methylsuccinyl-CoA (R09292, EC 5.4.99.63). Catalysed by ethylmalonyl-CoA mutase: SRO_1426.
- Glycine <=> L-Serine. 5,10-Methylenetetrahydrofolate + Glycine + H2O <=> Tetrahydrofolate + L-Serine (R00945, EC 2.1.2.1). Catalysed by glycine hydroxymethyltransferase: SRO_2367, SRO_2473, SRO_2913.
- D-Glycerate <=> 2-Phospho-D-glycerate. D-Glycerate + ATP <=> 2-Phospho-D-glycerate + ADP (R08572, EC 2.7.1.165). Catalysed by glycerate 2-kinase: SRO_1433.
- 2-Phospho-D-glycerate <=> Phosphoenolpyruvate. 2-Phospho-D-glycerate <=> Phosphoenolpyruvate + H2O (R00658, EC 4.2.1.11). Catalysed by enolase 1/2/3: SRO_4381.
- trans-Cinnamate <=> cis-3-(3-Carboxyethenyl)-3,5-cyclohexadiene-1,2-diol. trans-Cinnamate + Oxygen + NADH + H+ <=> cis-3-(3-Carboxyethenyl)-3,5-cyclohexadiene-1,2-diol + NAD+ (R06783, EC 1.14.12.19). Catalysed by 3-phenylpropionate/trans-cinnamate dioxygenase ferredoxin reductase component: SRO_1030, SRO_5002, SRO_5353; 3-phenylpropionate/trans-cinnamate dioxygenase ferredoxin component: SRO_5557.
- trans-3-Hydroxycinnamate <=> trans-2,3-Dihydroxycinnamate. trans-3-Hydroxycinnamate + Oxygen + NADH + H+ <=> trans-2,3-Dihydroxycinnamate + H2O + NAD+ (R06787, EC 1.14.13.127). Catalysed by 3-(3-hydroxy-phenyl)propionate hydroxylase: SRO_2069.
- 4-Methylbenzyl alcohol <=> p-Tolualdehyde. 4-Methylbenzyl alcohol + NAD+ <=> p-Tolualdehyde + NADH + H+ (R05282, EC 1.1.1.90). Catalysed by aryl-alcohol dehydrogenase: SRO_7135.
- 2-Methylbenzyl alcohol <=> 2-Methylbenzaldehyde. 2-Methylbenzyl alcohol + NAD+ <=> 2-Methylbenzaldehyde + NADH + H+ (R05348, EC 1.1.1.90). Catalysed by aryl-alcohol dehydrogenase: SRO_7135.
- 3-Methylbenzyl alcohol <=> 3-Methylbenzaldehyde. 3-Methylbenzyl alcohol + NAD+ <=> 3-Methylbenzaldehyde + NADH + H+ (R05347, EC 1.1.1.90). Catalysed by aryl-alcohol dehydrogenase: SRO_7135.
- Acetate <=> Acetyl-CoA. ATP + Acetate + CoA <=> AMP + Diphosphate + Acetyl-CoA (R00235, EC 6.2.1.1). Catalysed by acetyl-CoA synthetase: SRO_1104, SRO_1639, SRO_3406.
- 10-Formyltetrahydrofolate <=> 5,10-Methenyltetrahydrofolate. 5,10-Methenyltetrahydrofolate + H2O <=> 10-Formyltetrahydrofolate + H+ (R01655, EC 3.5.4.9). Catalysed by methylenetetrahydrofolate dehydrogenase (NADP+) / methenyltetrahydrofolate cyclohydrolase: SRO_0667, SRO_2931.
- 5,10-Methenyltetrahydrofolate <=> 5,10-Methylenetetrahydrofolate. 5,10-Methylenetetrahydrofolate + NADP+ <=> 5,10-Methenyltetrahydrofolate + NADPH (R01220, EC 1.5.1.5). Catalysed by methylenetetrahydrofolate dehydrogenase (NADP+) / methenyltetrahydrofolate cyclohydrolase: SRO_0667, SRO_2931.
- 5,10-Methylenetetrahydrofolate <=> 5-Methyltetrahydrofolate. 5-Methyltetrahydrofolate + NAD+ <=> 5,10-Methylenetetrahydrofolate + NADH + H+ (R07168, EC 1.5.1.54). Catalysed by methylenetetrahydrofolate reductase (NADH): SRO_1438, SRO_5356.
- (2R)-O-Phospho-3-sulfolactate <=> (2R)-3-Sulfolactate. (2R)-O-Phospho-3-sulfolactate + H2O <=> (2R)-3-Sulfolactate + Orthophosphate (R05789, EC 3.1.3.71). Catalysed by 2-phosphosulfolactate phosphatase: SRO_0611.
- (2R)-3-Sulfolactate <=> 3-Sulfopyruvate. (2R)-3-Sulfolactate + NAD+ <=> 3-Sulfopyruvate + NADH + H+ (R07136, EC 1.1.1.37). Catalysed by malate dehydrogenase: SRO_2928.
- L-Ribulose 5-phosphate <=> D-Xylulose 5-phosphate (R05850, EC 5.1.3.4). Catalysed by L-ribulose-5-phosphate 4-epimerase: SRO_0388.
- 3-Oxopropanoate <=> Acetyl-CoA. 3-Oxopropanoate + CoA + NAD+ <=> Acetyl-CoA + CO2 + NADH + H+ (R00705, EC 1.2.1.18, 1.2.1.27). Catalysed by malonate-semialdehyde dehydrogenase (acetylating) / methylmalonate-semialdehyde dehydrogenase: SRO_4747.
- 3-Oxopropanoate <=> Acetyl-CoA. 3-Oxopropanoate + CoA + NADP+ <=> Acetyl-CoA + CO2 + NADPH + H+ (R00706, EC 1.2.1.18). Catalysed by malonate-semialdehyde dehydrogenase (acetylating) / methylmalonate-semialdehyde dehydrogenase: SRO_4747.
- D-Fructose 6-phosphate <=> D-Fructose 1,6-bisphosphate. ATP + D-Fructose 6-phosphate <=> ADP + D-Fructose 1,6-bisphosphate (R00756, EC 2.7.1.11). Catalysed by ATP-dependent phosphofructokinase / diphosphate-dependent phosphofructokinase: SRO_2416, SRO_5341, SRO_6243.
- 2-Oxo-2,3-dihydrofuran-5-acetate <=> 3-Oxoadipate. 2-Oxo-2,3-dihydrofuran-5-acetate + H2O <=> 3-Oxoadipate (R02991, EC 3.1.1.24). Catalysed by 3-oxoadipate enol-lactonase: SRO_0305, SRO_3573; 3-oxoadipate enol-lactonase / 4-carboxymuconolactone decarboxylase: SRO_1498.
- Benzyl alcohol <=> Benzaldehyde. Benzyl alcohol + NAD+ <=> Benzaldehyde + NADH + H+ (R01763, EC 1.1.1.90). Catalysed by aryl-alcohol dehydrogenase: SRO_7135.
- Nitrite <=> Nitrate. Nitrite + Acceptor + H2O <=> Nitrate + Reduced acceptor (R00798, EC 1.7.99.-). Catalysed by nitrate reductase gamma subunit: SRO_7111.
- Nitrate <=> Nitrite. Nitrate + Hydroquinone <=> Nitrite + Quinone + H2O (R09497, EC 1.7.5.1). Catalysed by nitrate reductase gamma subunit: SRO_7111.
- Thiosulfate <=> Tetrathionate. 2 Thiosulfate + Decylubiquinone <=> Tetrathionate + Decylubiquinol (R07177, EC 1.8.5.2). Catalysed by thiosulfate dehydrogenase (quinone) large subunit: SRO_2960.
- Acetaldehyde <=> Acetate. Acetaldehyde + NAD+ + H2O <=> Acetate + NADH + H+ (R00710, EC 1.2.1.3). Catalysed by aldehyde dehydrogenase (NAD+): SRO_2848, SRO_3341, SRO_5126, SRO_5762.
- Acetate <=> Acetyl-CoA. ATP + Acetate + CoA <=> ADP + Acetyl-CoA + Orthophosphate (R00229, EC 6.2.1.13). Catalysed by acetate---CoA ligase (ADP-forming): SRO_4180.
- Acetaldehyde <=> Acetate. Acetaldehyde + NADP+ + H2O <=> Acetate + NADPH + H+ (R00711, EC 1.2.1.-). Catalysed by aldehyde dehydrogenase: SRO_6390.
- Glycolate <=> Glyoxylate. Glycolate + Oxygen <=> Glyoxylate + Hydrogen peroxide (R00475, EC 1.1.3.15). Catalysed by glycolate dehydrogenase FAD-linked subunit: SRO_4557.
- Glycolate <=> Glyoxylate. Glycolate + Acceptor <=> Glyoxylate + Reduced acceptor (R00476, EC 1.1.99.14). Catalysed by glycolate dehydrogenase FAD-linked subunit: SRO_4557.
- Fumarate + Acetoacetate <=> 4-Fumarylacetoacetate. Acetoacetate + Fumarate <=> 4-Fumarylacetoacetate + H2O (R01364, EC 3.7.1.2). Catalysed by fumarylacetoacetase: SRO_3131.
- (S)-Malate <=> Glyoxylate. (S)-Malate + CoA <=> Acetyl-CoA + H2O + Glyoxylate (R00472, EC 2.3.3.9). Catalysed by malate synthase: SRO_1012, SRO_1547.
- Pyruvate <=> Phosphoenolpyruvate. ATP + Pyruvate <=> ADP + Phosphoenolpyruvate (R00200, EC 2.7.1.40). Catalysed by pyruvate kinase: SRO_2419, SRO_5465.
- 3-Phosphonopyruvate <=> Phosphonoacetaldehyde. 3-Phosphonopyruvate <=> Phosphonoacetaldehyde + CO2 (R04053, EC 4.1.1.82). Catalysed by phosphonopyruvate decarboxylase: SRO_1309.
- Phosphoenolpyruvate <=> Enolpyruvoyl-2-diphospho-5'-guanosine. Phosphoenolpyruvate + GTP <=> Enolpyruvoyl-2-diphospho-5'-guanosine + Diphosphate (R12646, EC 2.7.7.105). Catalysed by 2-phospho-L-lactate/phosphoenolpyruvate guanylyltransferase: SRO_2266.
- Enolpyruvoyl-2-diphospho-5'-guanosine + 7,8-Didemethyl-8-hydroxy-5-deazariboflavin <=> Dehydro coenzyme F420-0. Enolpyruvoyl-2-diphospho-5'-guanosine + 7,8-Didemethyl-8-hydroxy-5-deazariboflavin <=> GMP + Dehydro coenzyme F420-0 (R12648, EC 2.7.8.28). Catalysed by LPPG:FO 2-phospho-L-lactate transferase: SRO_4453.
- Dehydro coenzyme F420-0 <=> Coenzyme F420-0. Coenzyme F420-0 + FMN <=> Dehydro coenzyme F420-0 + Reduced FMN (R12720, EC 1.3.8.17). Catalysed by dehydro coenzyme F420 reductase / coenzyme F420-0:L-glutamate ligase / coenzyme F420-1:gamma-L-glutamate ligase: SRO_4452.
- Pyruvate <=> Acetyl-CoA. Pyruvate + CoA + NAD+ <=> Acetyl-CoA + CO2 + NADH + H+ (R00209, EC 1.2.1.104). Catalysed by pyruvate dehydrogenase E1 component: SRO_5069, SRO_5276; dihydrolipoyl dehydrogenase: SRO_1726, SRO_5281; pyruvate dehydrogenase E2 component (dihydrolipoyllysine-residue acetyltransferase): SRO_5278.
- Succinate semialdehyde <=> Succinate. Succinate semialdehyde + NAD+ + H2O <=> Succinate + NADH + H+ (R00713, EC 1.2.1.16). Catalysed by succinate-semialdehyde dehydrogenase / glutarate-semialdehyde dehydrogenase: SRO_2968, SRO_6253.
- Succinate semialdehyde <=> Succinate. Succinate semialdehyde + NADP+ + H2O <=> Succinate + NADPH + H+ (R00714, EC 1.2.1.16, 1.2.1.79). Catalysed by succinate-semialdehyde dehydrogenase / glutarate-semialdehyde dehydrogenase: SRO_2968, SRO_6253.
- (S)-3-Hydroxybutanoyl-CoA <=> Acetoacetyl-CoA. (S)-3-Hydroxybutanoyl-CoA + NADP+ <=> Acetoacetyl-CoA + NADPH + H+ (R01976, EC 1.1.1.157). Catalysed by 3-hydroxybutyryl-CoA dehydrogenase: SRO_1013, SRO_1423, SRO_2452, SRO_3430, SRO_3614, SRO_5877.
- Oxaloacetate <=> Phosphoenolpyruvate. GTP + Oxaloacetate <=> GDP + Phosphoenolpyruvate + CO2 (R00431, EC 4.1.1.32). Catalysed by phosphoenolpyruvate carboxykinase (GTP): SRO_2796.
- Oxaloacetate <=> Phosphoenolpyruvate. ITP + Oxaloacetate <=> IDP + Phosphoenolpyruvate + CO2 (R00726, EC 4.1.1.32). Catalysed by phosphoenolpyruvate carboxykinase (GTP): SRO_2796.
- L-Glutamate <=> L-Glutamine. 2 L-Glutamate + NADP+ <=> L-Glutamine + 2-Oxoglutarate + NADPH + H+ (R00114, EC 1.4.1.13). Catalysed by glutamate synthase (NADPH) large chain: SRO_5441; glutamate synthase (NADPH) small chain: SRO_5442, SRO_5500.
- L-Glutamate <=> 2-Oxoglutarate. L-Glutamate + NAD+ + H2O <=> 2-Oxoglutarate + Ammonia + NADH + H+ (R00243, EC 1.4.1.2, 1.4.1.3). Catalysed by glutamate dehydrogenase (NAD(P)+): SRO_1177; glutamate dehydrogenase: SRO_4493.
- 2-Oxoglutarate <=> Succinyl-CoA. 2-Oxoglutarate + CoA + NAD+ <=> Succinyl-CoA + CO2 + NADH + H+ (R08549, EC 1.2.1.105). Catalysed by dihydrolipoyl dehydrogenase: SRO_1726, SRO_5281; multifunctional 2-oxoglutarate metabolism enzyme: SRO_2546.
- L-Glutamate <=> 4-Aminobutanoate. L-Glutamate <=> 4-Aminobutanoate + CO2 (R00261, EC 4.1.1.15). Catalysed by glutamate decarboxylase: SRO_3339.
- 4-Aminobutanoate <=> Succinate semialdehyde. 4-Aminobutanoate + 2-Oxoglutarate <=> Succinate semialdehyde + L-Glutamate (R01648, EC 2.6.1.19). Catalysed by 4-aminobutyrate aminotransferase: SRO_1487; 4-aminobutyrate aminotransferase / (S)-3-amino-2-methylpropionate transaminase / 5-aminovalerate transaminase: SRO_2163, SRO_6644.
- 4-Aminobutanoate <=> Succinate semialdehyde. 4-Aminobutanoate + Pyruvate <=> Succinate semialdehyde + L-Alanine (R10178, EC 2.6.1.96). Catalysed by 4-aminobutyrate---pyruvate transaminase: SRO_1590.
- L-Glutamate <=> L-Glutamyl-tRNA(Glu). tRNA(Glu) + L-Glutamate + ATP <=> L-Glutamyl-tRNA(Glu) + Diphosphate + AMP (R05578, EC 6.1.1.17). Catalysed by glutamyl-tRNA synthetase: SRO_2276.
- L-Glutamyl-tRNA(Glu) <=> (S)-4-Amino-5-oxopentanoate. L-Glutamyl-tRNA(Glu) + NADPH + H+ <=> (S)-4-Amino-5-oxopentanoate + tRNA(Glu) + NADP+ (R04109, EC 1.2.1.70). Catalysed by glutamyl-tRNA reductase: SRO_3257.
- (S)-4-Amino-5-oxopentanoate <=> 5-Aminolevulinate. 5-Aminolevulinate <=> (S)-4-Amino-5-oxopentanoate (R02272, EC 5.4.3.8). Catalysed by glutamate-1-semialdehyde 2,1-aminomutase: SRO_0337, SRO_3200, SRO_6774.
- 5-Aminolevulinate <=> Porphobilinogen. 2 5-Aminolevulinate <=> Porphobilinogen + 2 H2O (R00036, EC 4.2.1.24). Catalysed by porphobilinogen synthase: SRO_3247.
- Porphobilinogen <=> Hydroxymethylbilane. 4 Porphobilinogen + H2O <=> Hydroxymethylbilane + 4 Ammonia (R00084, EC 2.5.1.61). Catalysed by hydroxymethylbilane synthase: SRO_3256, SRO_6752.
- Hydroxymethylbilane <=> Uroporphyrinogen III. Hydroxymethylbilane <=> Uroporphyrinogen III + H2O (R03165, EC 4.2.1.75). Catalysed by uroporphyrinogen III methyltransferase / synthase: SRO_3255.
- Uroporphyrinogen III <=> Precorrin 2. 2 S-Adenosyl-L-methionine + Uroporphyrinogen III <=> 2 S-Adenosyl-L-homocysteine + Precorrin 2 (R03194, EC 2.1.1.107). Catalysed by uroporphyrin-III C-methyltransferase / precorrin-2 dehydrogenase / sirohydrochlorin ferrochelatase: SRO_5925; uroporphyrinogen III methyltransferase / synthase: SRO_3255.
- Precorrin 2 <=> Sirohydrochlorin. Precorrin 2 + NAD+ <=> Sirohydrochlorin + NADH + H+ (R03947, EC 1.3.1.76). Catalysed by uroporphyrin-III C-methyltransferase / precorrin-2 dehydrogenase / sirohydrochlorin ferrochelatase: SRO_5925.
- Isocitrate <=> Glyoxylate. Isocitrate <=> Succinate + Glyoxylate (R00479, EC 4.1.3.1). Catalysed by isocitrate/methylisocitrate lyase: SRO_1011.
- 3-Phospho-D-glycerate <=> 3-Phosphonooxypyruvate. 3-Phospho-D-glycerate + NAD+ <=> 3-Phosphonooxypyruvate + NADH + H+ (R01513, EC 1.1.1.95). Catalysed by D-3-phosphoglycerate dehydrogenase / 2-oxoglutarate reductase: SRO_1601, SRO_2316, SRO_3365, SRO_4817.
- D-Fructose 6-phosphate <=> D-Erythrose 4-phosphate. D-Fructose 6-phosphate + Orthophosphate <=> Acetyl phosphate + D-Erythrose 4-phosphate + H2O (R00761, EC 4.1.2.22). Catalysed by xylulose-5-phosphate/fructose-6-phosphate phosphoketolase: SRO_6867.
- D-Fructose 6-phosphate <=> D-Fructose 1,6-bisphosphate. Diphosphate + D-Fructose 6-phosphate <=> Orthophosphate + D-Fructose 1,6-bisphosphate (R00764, EC 2.7.1.90). Catalysed by ATP-dependent phosphofructokinase / diphosphate-dependent phosphofructokinase: SRO_2416, SRO_5341, SRO_6243.
- D-Ribose 5-phosphate <=> 5-Phospho-alpha-D-ribose 1-diphosphate. ATP + D-Ribose 5-phosphate <=> AMP + 5-Phospho-alpha-D-ribose 1-diphosphate (R01049, EC 2.7.6.1). Catalysed by ribose-phosphate pyrophosphokinase: SRO_0751, SRO_4355.
- Hydrogen sulfide + O-Acetyl-L-serine <=> Acetate + L-Cysteine. O-Acetyl-L-serine + Hydrogen sulfide <=> L-Cysteine + Acetate (R00897, EC 2.5.1.47). Catalysed by cysteine synthase: SRO_6513.
- L-Serine <=> 5,10-Methylenetetrahydromethanopterin. L-Serine + 5,6,7,8-Tetrahydromethanopterin <=> 5,10-Methylenetetrahydromethanopterin + Glycine + H2O (R09099, EC 2.1.2.1). Catalysed by glycine hydroxymethyltransferase: SRO_2367, SRO_2473, SRO_2913.
- 2-Phospho-D-glycerate <=> 3-Phospho-D-glycerate (R01518, EC 5.4.2.11). Catalysed by 2,3-bisphosphoglycerate-dependent phosphoglycerate mutase: SRO_4009.
- alpha-D-Glucose 6-phosphate <=> beta-D-Fructose 6-phosphate (R02740, EC 5.3.1.9). Catalysed by glucose-6-phosphate isomerase: SRO_1277, SRO_5539.
- Homogentisate <=> 4-Maleylacetoacetate. Homogentisate + Oxygen <=> 4-Maleylacetoacetate (R02519, EC 1.13.11.5). Catalysed by homogentisate 1,2-dioxygenase: SRO_5756.
- Maleylpyruvate <=> 3-Fumarylpyruvate (R03868, EC 5.2.1.4). Catalysed by maleylpyruvate isomerase: SRO_5523, SRO_6475, SRO_7278.
- 4-Hydroxybenzoate <=> Phenol. 4-Hydroxybenzoate <=> Phenol + CO2 (R01238, EC 4.1.1.61). Catalysed by vanillate/4-hydroxybenzoate decarboxylase subunit C: SRO_0238; flavin prenyltransferase: SRO_0239, SRO_3182; vanillate/4-hydroxybenzoate decarboxylase subunit D: SRO_0237.
- Formate <=> CO2. Formate + NAD+ <=> H+ + CO2 + NADH (R00519, EC 1.17.1.9). Catalysed by formate dehydrogenase major subunit: SRO_6800, SRO_6801; formate dehydrogenase iron-sulfur subunit: SRO_6803; formate dehydrogenase subunit gamma: SRO_5785.
- Formaldehyde <=> Formate. Formaldehyde + NAD+ + H2O <=> Formate + NADH + H+ (R00604, EC 1.2.1.46). Catalysed by glutathione-independent formaldehyde dehydrogenase: SRO_0776, SRO_6614.
- S-(Hydroxymethyl)glutathione <=> S-Formylglutathione. S-(Hydroxymethyl)glutathione + NAD+ <=> S-Formylglutathione + NADH + H+ (R06983, EC 1.1.1.284). Catalysed by S-(hydroxymethyl)glutathione dehydrogenase / alcohol dehydrogenase: SRO_5146, SRO_5763.
- Methylamine <=> N-Methyl-L-glutamate. Methylamine + L-Glutamate <=> Ammonia + N-Methyl-L-glutamate (R01586, EC 2.1.1.21). Catalysed by methylamine---glutamate N-methyltransferase subunit C: SRO_1557.
- D-Gluconic acid <=> 6-Phospho-D-gluconate. ATP + D-Gluconic acid <=> ADP + 6-Phospho-D-gluconate (R01737, EC 2.7.1.12). Catalysed by gluconokinase: SRO_0539, SRO_5787.
- L-Aspartate 4-semialdehyde <=> (2S,4S)-4-Hydroxy-2,3,4,5-tetrahydrodipicolinate. L-Aspartate 4-semialdehyde + Pyruvate <=> (2S,4S)-4-Hydroxy-2,3,4,5-tetrahydrodipicolinate + H2O (R10147, EC 4.3.3.7). Catalysed by 4-hydroxy-tetrahydrodipicolinate synthase: SRO_2105, SRO_4934, SRO_5566.
- L-2,4-Diaminobutanoate <=> 1,3-Diaminopropane. L-2,4-Diaminobutanoate <=> 1,3-Diaminopropane + CO2 (R07650, EC 4.1.1.86). Catalysed by L-2,4-diaminobutyrate decarboxylase: SRO_4687, SRO_5463.
- Ectoine <=> 5-Hydroxyectoine. Ectoine + 2-Oxoglutarate + Oxygen <=> 5-Hydroxyectoine + Succinate + CO2 (R08050, EC 1.14.11.55). Catalysed by ectoine hydroxylase: SRO_5592.
- 3-Hydroxypimeloyl-CoA <=> 3-Oxopimeloyl-CoA. 3-Hydroxypimeloyl-CoA + NAD+ <=> 3-Oxopimeloyl-CoA + NADH + H+ (R05305, EC 1.1.1.35). Catalysed by 3-hydroxyacyl-CoA dehydrogenase / enoyl-CoA hydratase / 3-hydroxybutyryl-CoA epimerase: SRO_1231.
- 3-Oxopimeloyl-CoA <=> Glutaryl-CoA. 3-Oxopimeloyl-CoA + CoA <=> Glutaryl-CoA + Acetyl-CoA (R05586, EC 2.3.1.16). Catalysed by acetyl-CoA acyltransferase: SRO_5109, SRO_5449, SRO_1775, SRO_5138, SRO_6157.
- Xanthine <=> Urate. Xanthine + NAD+ + H2O <=> Urate + NADH + H+ (R02103, EC 1.17.1.4). Catalysed by xanthine dehydrogenase YagR molybdenum-binding subunit: SRO_1037, SRO_6914; xanthine dehydrogenase YagS FAD-binding subunit: SRO_1038, SRO_6913; xanthine dehydrogenase YagT iron-sulfur-binding subunit: SRO_1039, SRO_6912.
- Urate <=> 5-Hydroxyisourate. Urate + Oxygen + H2O <=> 5-Hydroxyisourate + Hydrogen peroxide (R02106, EC 1.7.3.3). Catalysed by urate oxidase: SRO_1626.
- 5-Hydroxyisourate <=> 5-Hydroxy-2-oxo-4-ureido-2,5-dihydro-1H-imidazole-5-carboxylate. 5-Hydroxyisourate + H2O <=> 5-Hydroxy-2-oxo-4-ureido-2,5-dihydro-1H-imidazole-5-carboxylate (R06601, EC 3.5.2.17). Catalysed by 5-hydroxyisourate hydrolase: SRO_1627.
- 5-Hydroxy-2-oxo-4-ureido-2,5-dihydro-1H-imidazole-5-carboxylate <=> (S)-Allantoin. 5-Hydroxy-2-oxo-4-ureido-2,5-dihydro-1H-imidazole-5-carboxylate <=> (S)-Allantoin + CO2 (R06604, EC 4.1.1.97). Catalysed by 2-oxo-4-hydroxy-4-carboxy-5-ureidoimidazoline decarboxylase: SRO_1628, SRO_2897.
- (S)-Allantoin <=> Allantoate. (S)-Allantoin + H2O <=> Allantoate (R02425, EC 3.5.2.5). Catalysed by allantoinase: SRO_1542.
- Allantoate <=> (S)-Ureidoglycolate + Urea. Allantoate + H2O <=> (S)-Ureidoglycolate + Urea (R02422, EC 3.5.3.4). Catalysed by allantoicase: SRO_1541.
- Urea <=> HCO3- + Ammonia. Urea + 2 H2O <=> HCO3- + 2 Ammonia (R13420, EC 3.5.1.5). Catalysed by urease subunit alpha: SRO_2305, SRO_6232; urease subunit beta: SRO_6231; urease subunit gamma: SRO_6230; urease subunit gamma/beta: SRO_2306.
- Ammonia <=> L-Glutamine. ATP + L-Glutamate + Ammonia <=> ADP + Orthophosphate + L-Glutamine (R00253, EC 6.3.1.2). Catalysed by glutamine synthetase: SRO_1140, SRO_5230, SRO_5252, SRO_5263, SRO_5857.
- 1,3,7-Trimethyluric acid <=> 3,6,8-Trimethylallantoin. 1,3,7-Trimethyluric acid + Oxygen + 2 H2O <=> 3,6,8-Trimethylallantoin + CO2 + Hydrogen peroxide (R07981, EC 1.7.3.3). Catalysed by urate oxidase: SRO_1626.
- Acrylic acid <=> Acrylamide. Acrylic acid + Ammonia <=> Acrylamide + H2O (R05551, EC 3.5.1.4). Catalysed by amidase: SRO_0879, SRO_0921, SRO_1105, SRO_3122.
- O-Succinyl-L-homoserine + Hydrogen sulfide <=> L-Homocysteine + Succinate (R01288, EC 2.5.1.48). Catalysed by cystathionine gamma-synthase: SRO_2811.
- Hydrogen sulfide <=> Polysulfide. n Hydrogen sulfide + n Quinone <=> Polysulfide + n Hydroquinone (R10152, EC 1.8.5.4). Catalysed by sulfide:quinone oxidoreductase: SRO_0545.
- Anthranilate <=> Anthraniloyl-CoA. ATP + Anthranilate + CoA <=> AMP + Diphosphate + Anthraniloyl-CoA (R00982, EC 6.2.1.32). Catalysed by 2-aminobenzoate-CoA ligase: SRO_1857.
- Anthraniloyl-CoA <=> 2-Amino-5-oxocyclohex-1-enecarbonyl-CoA. Anthraniloyl-CoA + Oxygen + 2 NADH + 2 H+ <=> 2-Amino-5-oxocyclohex-1-enecarbonyl-CoA + H2O + 2 NAD+ (R03998, EC 1.14.13.40). Catalysed by anthraniloyl-CoA monooxygenase: SRO_1862.
- Anthraniloyl-CoA <=> 2-Amino-5-oxocyclohex-1-enecarbonyl-CoA. Anthraniloyl-CoA + Oxygen + 2 NADPH + 2 H+ <=> 2-Amino-5-oxocyclohex-1-enecarbonyl-CoA + H2O + 2 NADP+ (R03999, EC 1.14.13.40). Catalysed by anthraniloyl-CoA monooxygenase: SRO_1862.
- Thiosulfate <=> Sulfite. Thiosulfate + Cyanide ion <=> Sulfite + Thiocyanate (R01931, EC 2.8.1.1). Catalysed by thiosulfate/3-mercaptopyruvate sulfurtransferase: SRO_1979, SRO_3972.
- Parapyruvate <=> Pyruvate. Parapyruvate <=> 2 Pyruvate (R00008, EC 4.1.3.17). Catalysed by 4-hydroxy-4-methyl-2-oxoglutarate aldolase: SRO_3989.
- D-Glucose 1-phosphate <=> UDP-glucose. UTP + D-Glucose 1-phosphate <=> Diphosphate + UDP-glucose (R00289, EC 2.7.7.9). Catalysed by UTP--glucose-1-phosphate uridylyltransferase: SRO_4293, SRO_4868.
- UDP-glucose <=> UDP-glucuronate. UDP-glucose + H2O + 2 NAD+ <=> UDP-glucuronate + 2 NADH + 2 H+ (R00286, EC 1.1.1.22). Catalysed by UDPglucose 6-dehydrogenase: SRO_4438.
- 4-Carboxy-4-hydroxy-2-oxoadipate <=> Pyruvate + Oxaloacetate. 4-Carboxy-4-hydroxy-2-oxoadipate <=> Oxaloacetate + Pyruvate (R00350, EC 4.1.3.17). Catalysed by 4-hydroxy-4-methyl-2-oxoglutarate aldolase: SRO_3989.
- O-Phospho-L-serine <=> L-Serine. O-Phospho-L-serine + H2O <=> L-Serine + Orthophosphate (R00582, EC 3.1.3.3). Catalysed by phosphoserine phosphatase: SRO_5661.
- Ethanol <=> Acetaldehyde. Ethanol + NADP+ <=> Acetaldehyde + NADPH + H+ (R00746, EC 1.1.1.2). Catalysed by alcohol dehydrogenase (NADP+): SRO_2816.
- Ethanol <=> Acetaldehyde. Ethanol + NAD+ <=> Acetaldehyde + NADH + H+ (R00754, EC 1.1.1.1). Catalysed by S-(hydroxymethyl)glutathione dehydrogenase / alcohol dehydrogenase: SRO_5146, SRO_5763; alcohol dehydrogenase, propanol-preferring: SRO_4741, SRO_6699.
- D-Fructose 1-phosphate <=> Glycerone phosphate. D-Fructose 1-phosphate <=> Glycerone phosphate + D-Glyceraldehyde (R02568, EC 4.1.2.13). Catalysed by fructose-bisphosphate aldolase, class II: SRO_3477, SRO_6501.
- alpha-D-Glucose <=> beta-D-Glucose (R01602, EC 5.1.3.3). Catalysed by aldose 1-epimerase: SRO_3479, SRO_5049.
- beta-D-Glucose <=> beta-D-Glucose 6-phosphate. ATP + beta-D-Glucose <=> ADP + beta-D-Glucose 6-phosphate (R01600, EC 2.7.1.2). Catalysed by glucokinase: SRO_1529, SRO_4064, SRO_5334, SRO_6473.
- beta-D-Glucose <=> beta-D-Glucose 6-phosphate. Polyphosphate + beta-D-Glucose <=> Polyphosphate + beta-D-Glucose 6-phosphate (R02187, EC 2.7.1.63). Catalysed by polyphosphate glucokinase: SRO_2734.
- alpha-D-Glucose <=> alpha-D-Glucose 6-phosphate. ATP + alpha-D-Glucose <=> ADP + alpha-D-Glucose 6-phosphate (R01786, EC 2.7.1.2). Catalysed by glucokinase: SRO_1529, SRO_4064, SRO_5334, SRO_6473.
